A KEGG organism pathway
Organism: Thermotoga maritima Tma200 (Prokaryotes > Bacteria > Thermotogota > Thermotoga)
Genes are placed on KEGG's reference pathway by orthology. The organism may not use every step.

## Reaction sequence 1
1) L-Aspartate => 4-Phospho-L-aspartate. ATP + L-Aspartate <=> ADP + 4-Phospho-L-aspartate (R00480, EC 2.7.2.4). Catalysed by aspartate kinase: THMC_1550; bifunctional aspartokinase / homoserine dehydrogenase 1: THMC_0560.
2) 4-Phospho-L-aspartate => L-Aspartate 4-semialdehyde. L-Aspartate 4-semialdehyde + Orthophosphate + NADP+ <=> 4-Phospho-L-aspartate + NADPH + H+ (R02291, EC 1.2.1.11). Catalysed by aspartate-semialdehyde dehydrogenase: THMC_1555.
3) L-Aspartate 4-semialdehyde <=> L-Homoserine. L-Homoserine + NAD+ <=> L-Aspartate 4-semialdehyde + NADH + H+ (R01773, EC 1.1.1.3). Catalysed by bifunctional aspartokinase / homoserine dehydrogenase 1: THMC_0560. Alternatively: L-Homoserine + NADP+ <=> L-Aspartate 4-semialdehyde + NADPH + H+ (R01775, EC 1.1.1.3). Catalysed by bifunctional aspartokinase / homoserine dehydrogenase 1: THMC_0560.
4) L-Homoserine => O-Phospho-L-homoserine. ATP + L-Homoserine <=> ADP + O-Phospho-L-homoserine (R01771, EC 2.7.1.39). Catalysed by homoserine kinase: THMC_0558.
5) O-Phospho-L-homoserine => L-Threonine. O-Phospho-L-homoserine + H2O <=> L-Threonine + Orthophosphate (R01466, EC 4.2.3.1). Catalysed by threonine synthase: THMC_0559.

## Reaction sequence 2
1) Glycine + Lipoylprotein <=> [Protein]-S8-aminomethyldihydrolipoyllysine + CO2 (R03425, EC 1.4.4.2). Catalysed by glycine cleavage system P protein (glycine dehydrogenase) subunit 1: THMC_0220; glycine cleavage system P protein (glycine dehydrogenase) subunit 2: THMC_0221.
2) [Protein]-S8-aminomethyldihydrolipoyllysine + Tetrahydrofolate <=> Dihydrolipoylprotein + 5,10-Methylenetetrahydrofolate + Ammonia (R04125, EC 2.1.2.10). Catalysed by glycine cleavage system T protein (aminomethyltransferase): THMC_0218.
3) Dihydrolipoylprotein => Lipoylprotein. Dihydrolipoylprotein + NAD+ <=> Lipoylprotein + NADH + H+ (R03815, EC 1.8.1.4). Catalysed by dihydrolipoyl dehydrogenase: THMC_0388.
4) From the substrate of step 2: Glycine + Tetrahydrofolate => Ammonia + 5,10-Methylenetetrahydrofolate. Glycine + Tetrahydrofolate + NAD+ <=> 5,10-Methylenetetrahydrofolate + Ammonia + CO2 + NADH + H+ (R01221, EC 1.4.1.27). Catalysed by glycine cleavage system P protein (glycine dehydrogenase) subunit 1: THMC_0220; glycine cleavage system P protein (glycine dehydrogenase) subunit 2: THMC_0221; dihydrolipoyl dehydrogenase: THMC_0388; glycine cleavage system T protein (aminomethyltransferase): THMC_0218; glycine cleavage system H protein: THMC_0219.

## Reaction sequence 3 (genes listed for only part of it)
1) 3-Phospho-D-glycerate <=> 3-Phosphonooxypyruvate. 3-Phospho-D-glycerate + NAD+ <=> 3-Phosphonooxypyruvate + NADH + H+ (R01513, EC 1.1.1.95). Catalysed by D-3-phosphoglycerate dehydrogenase / 2-oxoglutarate reductase: THMC_0334.
2) 3-Phosphonooxypyruvate <=> O-Phospho-L-serine. Reaction R04173. No gene is listed for this step.
3) O-Phospho-L-serine => L-Serine. O-Phospho-L-serine + H2O <=> L-Serine + Orthophosphate (R00582, EC 3.1.3.3). Catalysed by phosphoserine phosphatase: THMC_1400.

## Further reactions
- Glycine <=> L-Serine. 5,10-Methylenetetrahydrofolate + Glycine + H2O <=> Tetrahydrofolate + L-Serine (R00945, EC 2.1.2.1). Catalysed by glycine hydroxymethyltransferase: glyA (THMC_0736).
- L-Serine => Pyruvate. L-Serine <=> Pyruvate + Ammonia (R00220, EC 4.3.1.19). Catalysed by threonine dehydratase: THMC_0364.
- L-Threonine <=> Glycine. L-Threonine <=> Glycine + Acetaldehyde (R00751, EC 4.1.2.48). Catalysed by threonine aldolase: THMC_1786.
- Glycine <=> L-Allothreonine. L-Allothreonine <=> Glycine + Acetaldehyde (R06171, EC 4.1.2.48). Catalysed by threonine aldolase: THMC_1786.
- L-Threonine => 2-Oxobutanoate. L-Threonine <=> 2-Oxobutanoate + Ammonia (R00996, EC 4.3.1.19). Catalysed by threonine dehydratase: THMC_0364.
- L-Serine <=> Hydroxypyruvate. L-Serine + Pyruvate <=> Hydroxypyruvate + L-Alanine (R00585, EC 2.6.1.51). Catalysed by serine---pyruvate transaminase: THMC_1429.
- L-Serine => L-Tryptophan. L-Serine + Indoleglycerol phosphate <=> L-Tryptophan + D-Glyceraldehyde 3-phosphate + H2O (R02722, EC 4.2.1.20). Catalysed by tryptophan synthase alpha chain: THMC_0132; tryptophan synthase beta chain: THMC_0133; tryptophan synthase beta chain: THMC_0552.
- D-Glycerate <=> Hydroxypyruvate. D-Glycerate + NAD+ <=> Hydroxypyruvate + NADH + H+ (R01388, EC 1.1.1.81). Catalysed by hydroxypyruvate reductase: THMC_1430.
- D-Glycerate <=> Hydroxypyruvate. D-Glycerate + NADP+ <=> Hydroxypyruvate + NADPH + H+ (R01392, EC 1.1.1.81). Catalysed by hydroxypyruvate reductase: THMC_1430.
- D-Glycerate => 2-Phospho-D-glycerate. D-Glycerate + ATP <=> 2-Phospho-D-glycerate + ADP (R08572, EC 2.7.1.165). Catalysed by glycerate 2-kinase: THMC_1620.
- 2-Phospho-D-glycerate <=> 3-Phospho-D-glycerate (R01518, EC 5.4.2.12). Catalysed by 2,3-bisphosphoglycerate-independent phosphoglycerate mutase: THMC_1818.

Name of this pathway: Glycine, serine and threonine metabolism - Thermotoga maritima Tma200
KEGG pathway tmx00260
Class: Metabolism > Amino acid metabolism

Serine is derived from 3-phospho-D-glycerate, an intermediate of glycolysis, and glycine is derived from serine. Threonine is an essential amino acid, which animals cannot synthesize. In bacteria and plants, threonine is derived from aspartate.

## Modules complete in this genome
- Threonine biosynthesis, aspartate => homoserine => threonine (M00018)
- Glycine cleavage system (M00621)
